One subsystem of 2015_01_13_model (marichards/methanococcus), a genome-scale metabolic model of an organism or community that the file does not name: 8 reactions and 5 genes.
The model file names no subsystems; reactions are grouped by the subsystem or pathway that their identifiers have in BiGG, VMH, KEGG or MetaCyc, so a group may be only a fragment of its pathway.

1. Acetyl-CoA:D-glucosamine-1-phosphate N-acetyltransferase, EC 2.3.1.157, 2.3.1.4
   D-Glucosamine1-phosphate + Acetyl-CoA -> H + N-Acetyl-D-glucosamine1-phosphate + CoA  (cytosol)
   Genes: mmp1076 and mmp1076
   KEGG R05332

2. UTP:N-acetyl-alpha-D-glucosamine-1-phosphate uridylyltransferase, EC 2.7.7.23
   N-Acetyl-D-glucosamine1-phosphate + UTP <-> PPi + UDP-N-acetylglucosamine  (cytosol)
   Genes: mmp1076 and mmp1076
   KEGG R00416

3. UDP-N-acetyl-D-glucosamine 4-epimerase, EC 5.1.3.7
   UDP-N-acetylglucosamine <-> UDP-N-acetyl-D-galactosamine  (cytosol)
   Genes: mmp1090
   KEGG R00418

4. UDP-N-acetyl-D-glucosamine 2-epimerase, EC 5.1.3.14
   H2O + UDP-N-acetylglucosamine -> UDP + N-Acetyl-D-mannosamine  (cytosol)
   Genes: mmp0705 or mmp0357
   KEGG R00414

5. UDP-N-acetyl-D-glucosamine 2-epimerase, EC 5.1.3.14
   UDP-N-acetylglucosamine <-> UDP-N-acetyl-D-mannosamine  (cytosol)
   Genes: mmp0705 or mmp0357
   KEGG R00420

6. Phosphoenolpyruvate:UDP-N-acetyl-D-glucosamine, EC 2.5.1.7
   Phosphoenolpyruvate + UDP-N-acetylglucosamine -> H + Phosphate + UDP-N-acetylglucosamine_enolpyruvate  (cytosol)
   KEGG R00660

7. UDP-N-acetylmuramate:NADP+ oxidoreductase, EC 1.1.1.158
   H + NADPH + UDP-N-acetylglucosamine_enolpyruvate -> NADP + UDP-MurNAc  (cytosol)
   KEGG R03192

8. D-Glucosamine 1-phosphate 1,6-phosphomutase, EC 5.4.2.10, 5.4.2.2
   D-Glucosamine1-phosphate <-> D-Glucosamine_phosphate  (cytosol)
   Genes: mmp1077
   KEGG R02060

Subsystem: Amino sugar and nucleotide sugar metabolism